blankName (saracardoso/Metabolic_Models): Glutathione metabolism
Organism: Homo sapiens
17 reactions and 33 genes.

1. MAR03933, EC 1.1.1.284
   formylglutathione + H+ + NADH ⇌ hydroxymethylglutathione + NAD+  (cytosol)
   Genes: ADH5
   Evidence: PMID 18288723

2. MAR03937, EC 3.1.2.12
   formylglutathione + H2O → formate + GSH + H+  (cytosol)
   Genes: ESD
   Evidence: PMID 18288723

3. MAR04116, EC 1.11.1.9, 1.11.1.15
   2 GSH + H2O2 → GSSG + 2 H2O  (cytosol)
   Genes: GPX7 or PRDX1 or PRDX6 or PRDX5 or GPX8 or PRDX3 or GPX4 or PRDX2 or GPX2 or GPX6 or GPX3 or GPX5 or GPX1
   Evidence: PMID 12427732, 2229017, 25178, 28781, 4209402, 6882790, 7437054 Closed in the default model.

4. MAR03868, EC 1.8.1.7
   GSSG + H+ + NADH → 2 GSH + NAD+  (cytosol)
   Genes: GSR
   Evidence: PMID 10781871, 12821209, 237878, 31912, 4380255, 8981046, 9621574

5. MAR04175, EC 2.3.2.2, 3.4.11.4
   GSH + H2O → cys-gly + glutamate  (cytosol)
   Genes: GGT5 or GGT1 or GGTLC2 or GGT7 or GGT2P or GGT6 or GGTLC3
   Evidence: PMID 1968061, 3511062 Closed in the default model.

6. MAR04328, EC 3.4.11.1, 3.4.11.2
   cys-gly + H2O → cysteine + glycine  (cytosol)
   Genes: LAP3 or NPEPPS or ANPEP
   Evidence: PMID 16189153, 9751082 Closed in the default model.

7. MAR04324, EC 6.3.2.2
   ATP + cysteine + glutamate → ADP + gamma-glutamyl-cysteine + H+ + Pi  (cytosol)
   Genes: GCLC and GCLM
   Evidence: PMID 10218110, 10978506

8. MAR04326, EC 6.3.2.3
   ATP + gamma-glutamyl-cysteine + glycine → ADP + GSH + H+ + Pi  (cytosol)
   Genes: GSS
   Evidence: PMID 10978506, 11080313, 2888673 Closed in the default model.

9. MAR08769, EC 2.3.2.2
   alanine [cytosol] + GSH [cytosol] → (5-L-glutamyl)-L-amino acid [extracellular] + cys-gly [extracellular]
   Genes: GGT5 or GGT1 or GGTLC2 or GGT7 or GGT2P or GGTLC1 or GGT6

10. MAR08770, EC 2.3.2.4
   (5-L-glutamyl)-L-amino acid [extracellular] → 5-oxoproline [cytosol] + alanine [cytosol]
   Genes: GGCT or GGACT

11. MAR03889, EC 3.5.2.9
   5-oxoproline + ATP + 2 H2O → ADP + glutamate + H+ + Pi  (cytosol)
   Genes: OPLAH
   Evidence: PMID 10078874, 9516961

12. MAR04329, EC 3.4.11.1, 3.4.11.2
   cys-gly + H2O → cysteine + glycine  (extracellular)
   Genes: LAP3 or NPEPPS or ANPEP
   Evidence: PMID 16189153, 9751082 Closed in the default model.

13. MAR04708, EC 2.3.2.4
   gamma-glutamyl-cysteine → 5-oxoproline + cysteine  (cytosol)
   Genes: GGCT or GGACT
   Evidence: PMID 6137189

14. MAR04120, EC 1.11.1.9, 1.11.1.15
   2 GSH + H2O2 → GSSG + 2 H2O  (extracellular)
   Genes: GPX7 or PRDX1 or PRDX6 or PRDX5 or GPX8 or PRDX3 or GPX4 or PRDX2 or GPX2 or GPX6 or GPX3 or GPX5 or GPX1
   Evidence: PMID 12427732, 2229017, 25178, 28781, 4209402, 6882790, 7437054

15. MAR04176, EC 2.3.2.2, 3.4.11.4
   GSH + H2O → cys-gly + glutamate  (extracellular)
   Genes: GGT5 or GGT1 or GGTLC2 or GGT7 or GGT2P or GGT6 or GGTLC3
   Evidence: PMID 1968061, 3511062 Closed in the default model.

16. MAR03869, EC 1.8.1.7
   GSSG + H+ + NADH → 2 GSH + NAD+  (mitochondria)
   Genes: GSR
   Evidence: PMID 10781871, 12821209, 237878, 31912, 4380255, 8981046, 9621574

17. MAR04121, EC 1.11.1.9, 1.11.1.15
   2 GSH + H2O2 → GSSG + 2 H2O  (mitochondria)
   Genes: GPX7 or PRDX1 or PRDX6 or PRDX5 or GPX8 or PRDX3 or GPX4 or PRDX2 or GPX2 or GPX6 or GPX3 or GPX5 or GPX1
   Evidence: PMID 12427732, 2229017, 25178, 28781, 4209402, 6882790, 7437054 Closed in the default model.

Genes: GSR, OPLAH, ADH5, ESD, GPX7, PRDX1, PRDX6, PRDX5, GPX8, PRDX3, GPX4, PRDX2, GPX2, GPX6, GPX3, GPX5, GPX1, GGT5, GGT1, GGTLC2, GGT7, GGT2P, GGT6, GGTLC3, GCLC, GCLM, GSS, LAP3, NPEPPS, ANPEP, GGCT, GGACT, GGTLC1